A KEGG organism pathway
Organism: Bacillus sp. YP1 (Prokaryotes > Bacteria > Bacilli > Bacillus)
Genes are placed on KEGG's reference pathway by orthology. The organism may not use every step.

[Reaction sequence 1]
Step 1: D-Galactose <=> alpha-D-Galactose (R10619, EC 5.1.3.3). Catalysed by aldose 1-epimerase: QF06_08255.
Step 2: alpha-D-Galactose => alpha-D-Galactose 1-phosphate. ATP + alpha-D-Galactose <=> ADP + alpha-D-Galactose 1-phosphate (R01092, EC 2.7.1.6). Catalysed by galactokinase: QF06_17540.
Step 3: alpha-D-Galactose 1-phosphate + UDP-glucose <=> UDP-alpha-D-galactose + D-Glucose 1-phosphate. UDP-glucose + alpha-D-Galactose 1-phosphate <=> D-Glucose 1-phosphate + UDP-alpha-D-galactose (R00955, EC 2.7.7.12). Catalysed by UDPglucose--hexose-1-phosphate uridylyltransferase: QF06_17535.
Step 4: UDP-alpha-D-galactose <=> UDP-glucose. UDP-glucose <=> UDP-alpha-D-galactose (R00291, EC 5.1.3.2). Catalysed by UDP-glucose 4-epimerase: QF06_17905.

[Further reactions]
- D-Tagatose 6-phosphate <=> D-Tagatose 1,6-bisphosphate. D-Tagatose 6-phosphate + ATP <=> D-Tagatose 1,6-bisphosphate + ADP (R03236, EC 2.7.1.11). Catalysed by 6-phosphofructokinase 1: QF06_12795.
- D-Tagatose 6-phosphate <=> D-Tagatose 1,6-bisphosphate. CTP + D-Tagatose 6-phosphate <=> CDP + D-Tagatose 1,6-bisphosphate (R03237, EC 2.7.1.11). Catalysed by 6-phosphofructokinase 1: QF06_12795.
- D-Tagatose 6-phosphate <=> D-Tagatose 1,6-bisphosphate. UTP + D-Tagatose 6-phosphate <=> UDP + D-Tagatose 1,6-bisphosphate (R03238, EC 2.7.1.11). Catalysed by 6-phosphofructokinase 1: QF06_12795.
- D-Tagatose 6-phosphate <=> D-Tagatose 1,6-bisphosphate. ITP + D-Tagatose 6-phosphate <=> IDP + D-Tagatose 1,6-bisphosphate (R03239, EC 2.7.1.11). Catalysed by 6-phosphofructokinase 1: QF06_12795.
- D-Galactose <=> D-Tagatose (R13545, EC 5.3.1.4). Catalysed by L-arabinose isomerase: QF06_12605.
- Lactose => alpha-D-Glucose + D-Galactose. Lactose + H2O <=> alpha-D-Glucose + D-Galactose (R01678, EC 3.2.1.23). Catalysed by beta-galactosidase: QF06_02445.
- Galactan => D-Galactose. Galactan + H2O <=> D-Galactose + Galactan (R01105, EC 3.2.1.23). Catalysed by beta-galactosidase: QF06_02445; beta-galactosidase: QF06_15445.
- alpha-D-Galactosyl-(1->3)-1D-myo-inositol <=> D-Galactose + myo-Inositol. alpha-D-Galactosyl-(1->3)-1D-myo-inositol + H2O <=> myo-Inositol + D-Galactose (R01194, EC 3.2.1.22). Catalysed by alpha-galactosidase: QF06_13340.
- Raffinose => Sucrose. Raffinose + H2O <=> D-Galactose + Sucrose (R01103, EC 3.2.1.22). Catalysed by alpha-galactosidase: QF06_13340.
- Sucrose => D-Glucose + D-Fructose. Sucrose + H2O <=> D-Fructose + D-Glucose (R00801, EC 3.2.1.10, 3.2.1.20, 3.2.1.26). Catalysed by oligo-1,6-glucosidase: QF06_00375, QF06_15650; alpha-glucosidase: QF06_13960; beta-fructofuranosidase: QF06_17460.
- Raffinose => Melibiose. Raffinose + H2O <=> Melibiose + D-Fructose (R02410, EC 3.2.1.26). Catalysed by beta-fructofuranosidase: QF06_17460.
- Melibiose => D-Galactose + D-Glucose. Melibiose + H2O <=> D-Galactose + D-Glucose (R01101, EC 3.2.1.22). Catalysed by alpha-galactosidase: QF06_13340.
- Stachyose => D-Galactose + Raffinose. Stachyose + H2O <=> Raffinose + D-Galactose (R03634, EC 3.2.1.22). Catalysed by alpha-galactosidase: QF06_13340.
- Stachyose => D-Gal alpha 1->6D-Gal alpha 1->6D-Glucose. Stachyose + H2O <=> D-Gal alpha 1->6D-Gal alpha 1->6D-Glucose + D-Fructose (R03635, EC 3.2.1.26). Catalysed by beta-fructofuranosidase: QF06_17460.
- D-Gal alpha 1->6D-Gal alpha 1->6D-Glucose => Melibiose + D-Galactose. D-Gal alpha 1->6D-Gal alpha 1->6D-Glucose + H2O <=> D-Galactose + Melibiose (R05549, EC 3.2.1.22). Catalysed by alpha-galactosidase: QF06_13340.
- D-Glucose 1-phosphate <=> UDP-glucose. UTP + D-Glucose 1-phosphate <=> Diphosphate + UDP-glucose (R00289, EC 2.7.7.9). Catalysed by UTP--glucose-1-phosphate uridylyltransferase: QF06_08160, QF06_13610, QF06_16245.
- D-Glucose 1-phosphate <=> alpha-D-Glucose 6-phosphate (R00959, EC 5.4.2.2). Catalysed by phosphoglucomutase: QF06_03595.
- 3-beta-D-Galactosyl-sn-glycerol <=> Glycerol + D-Galactose. 3-beta-D-Galactosyl-sn-glycerol + H2O <=> D-Galactose + Glycerol (R01104, EC 3.2.1.22). Catalysed by alpha-galactosidase: QF06_13340.
- Epimelibiose <=> D-Mannose + D-Galactose. Epimelibiose + H2O <=> D-Mannose + D-Galactose (R01329, EC 3.2.1.22). Catalysed by alpha-galactosidase: QF06_13340.
- Melibiitol <=> D-Sorbitol + D-Galactose. Melibiitol + H2O <=> D-Sorbitol + D-Galactose (R02926, EC 3.2.1.22). Catalysed by alpha-galactosidase: QF06_13340.

This pathway is Galactose metabolism - Bacillus sp. YP1.
KEGG pathway bacy00052
Class: Metabolism > Carbohydrate metabolism

[Modules complete in this genome]
- Galactose degradation, Leloir pathway, galactose => alpha-D-glucose-1P (M00632)
- UDP-Gal biosynthesis, Gal => UDP-Gal (M00554)
